One subsystem of LPL_RA11 (Devlin-Moyer/macaw), a genome-scale metabolic model of Lactiplantibacillus plantarum WCFS1: 4 reactions and 6 genes.

1. glycerate 2-kinase, EC 2.7.1.165
   ATP + D-glycerate -> 2-phospho-D-glycerate + ADP + H+  (system)
   Genes: lp_3266

2. enolase;phosphoglycerate enolase;phosphopyruvate hydratase, EC 4.2.1.11
   2-phospho-D-glycerate <-> phosphoenolpyruvate + H2O  (system)
   Genes: lp_0792 or lp_1920

3. 2,3-bisphosphoglycerate-dependent phosphoglycerate mutase, EC 5.4.2.11
   2-phospho-D-glycerate <-> 3-phospho-D-glycerate  (system)
   Genes: lp_0597 or lp_3170

4. 5,10-methylenetetrahydrofolate:glycine hydroxymethyltransferase;serine hydroxymethyltransferase, EC 2.1.2.1
   L-serine + H4PteGlun <-> glycine + (-)CH2H4folate + H2O  (system)
   Genes: lp_2375

Genes: lp_3266, lp_2375, lp_0792, lp_1920, lp_0597, lp_3170

Subsystem: formaldehyde assimilation I (serine pathway)